Biotin metabolism in Yarrowia lipolytica
Subsystem of v4.1.2 (Halion1/dFBA-Y.lipo), a genome-scale metabolic model of Yarrowia lipolytica. It holds 11 reactions and 12 genes.

reaction | equation | compartment | EC | gene rule | PMID
acetyl-CoA carboxylase, reaction | acetyl-CoA + ATP + bicarbonate -> ADP + H+ + malonyl-CoA + phosphate | cytoplasm | 6.3.4.14 | YALI0E30591g and YALI0C11407g | -
adenosylmethionine-8-amino-7-oxononanoate transaminase | S-adenosyl-L-methionine + 8-amino-7-oxononanoate <-> 7,8-diaminononanoate + S-adenosyl-4-methylthio-2-oxobutanoate | cytoplasm | 2.6.1.62 | YALI0A08734g or YALI0C05709g | -
dethiobiotin synthase | ATP + carbon dioxide + 7,8-diaminononanoate <-> ADP + dethiobiotin + 3 H+ + phosphate | cytoplasm | 6.3.3.3 | YALIUNK1 | -
biotin synthase | dethiobiotin + polysulphur <-> biotin + 2 H+ | cytoplasm | 2.8.1.6 | YALI0D15400g | -
biotin-[acetyl-CoA-carboxylase] ligase | ATP + biotin + H+ -> biotinyl-5'-AMP + diphosphate | cytoplasm | 6.3.4.-, 6.3.4.10, 6.3.4.11, 6.3.4.15, 6.3.4.9 | YALI0E30591g | 9688262
B-ketoacyl-ACP synthase (acetoacetyl-ACP) | acetyl-ACP + carboxyacetyl-ACP + H+ -> carbon dioxide + ACP1 + acetoacetyl-ACP | mitochondrion | 2.3.1.41 | (YALI0F30679g and YALI0D14850g) or (YALI0F30679g and YALI0D24629g) | 8412701
3-oxoacyl-ACP reductase (3-hydroxybutanoyl-ACP) | H+ + NADPH + acetoacetyl-ACP -> NADP(+) + 3-hydroxybutanoyl-ACP | mitochondrion | 1.1.1.100 | YALI0C19965g or YALI0D05929g or YALI0F29975g | 9388293
B-ketoacyl-ACP synthase (3-oxo-hexanoyl-ACP) | carboxyacetyl-ACP + H+ + butanoyl-ACP -> carbon dioxide + ACP1 + 3-oxo-hexanoyl-ACP | mitochondrion | 2.3.1.41 | (YALI0F30679g and YALI0D14850g) or (YALI0F30679g and YALI0D24629g) | 8412701
3-oxoacyl-ACP reductase (3-hydroxyhexanoyl-ACP) | H+ + NADPH + 3-oxo-hexanoyl-ACP -> NADP(+) + 3-hydroxyhexanoyl-ACP | mitochondrion | 1.1.1.100 | YALI0C19965g or YALI0D05929g or YALI0F29975g | 9388293
B-ketoacyl-ACP synthase (3-oxo-octanoyl-ACP) | carboxyacetyl-ACP + H+ + hexanoyl-ACP -> carbon dioxide + ACP1 + 3-oxo-octanoyl-ACP | mitochondrion | 2.3.1.41 | (YALI0F30679g and YALI0D14850g) or (YALI0F30679g and YALI0D24629g) | 8412701
3-oxoacyl-ACP reductase (3-hydroxyoctanoyl-ACP) | H+ + NADPH + 3-oxo-octanoyl-ACP -> NADP(+) + 3-hydroxyoctanoyl-ACP | mitochondrion | 1.1.1.100 | YALI0C19965g or YALI0D05929g or YALI0F29975g | 9388293

Genes: YALI0E30591g, YALI0C11407g, YALI0A08734g, YALI0C05709g, YALI0D15400g, YALIUNK1, YALI0F30679g, YALI0D14850g, YALI0D24629g, YALI0C19965g, YALI0D05929g, YALI0F29975g